One subsystem of The Consensus Genome-Scale Metabolic Model of Yeast (hongzhonglu/digital_cell_course), a genome-scale metabolic model of Saccharomyces cerevisiae S288C: 4 reactions and 2 genes.

reaction | equation | compartment | EC | gene rule | PMID
H+ transport, mitochondrion-mitochondrial membrane | H+ [mitochondrion] <-> H+ [mitochondrial membrane] | several | - | - | -
glycerol 3-phosphate transport, mitochondrion-mitochondrial membrane | glycerol 3-phosphate [mitochondrion] <-> glycerol 3-phosphate [mitochondrial membrane] | several | - | - | -
phosphate transport, mitochondrion-mitochondrial membrane | phosphate [mitochondrion] <-> phosphate [mitochondrial membrane] | several | - | PIC2 [YER053C] or MIR1 [YJR077C] | -
diphosphate transport, mitochondrion-mitochondrial membrane | diphosphate [mitochondrion] <-> diphosphate [mitochondrial membrane] | several | - | - | -

Genes: PIC2, MIR1

Subsystem: Transport [m, mm]